Fructose and mannose metabolism in an organism or community that the file does not name
Subsystem of bin36_IDBA_re-assembly_contigs.fa_assembly.RAST.mdl (vicru93/Community-scale-metabolic-modelling-in-AD), a genome-scale metabolic model of an organism or community that the file does not name. It holds 3 reactions and 8 genes.
The model file names no subsystems; reactions are grouped by the subsystem or pathway that their identifiers have in BiGG, VMH, KEGG or MetaCyc, so a group may be only a fragment of its pathway.

reaction | equation | compartment | EC | gene rule | PMID
ATP:D-fructose-1-phosphate 6-phosphotransferase | ATP + D-fructose-1-phosphate → ADP + H+ + D-fructose-1,6-bisphosphate | cytosol | 2.7.1.56 | bin36_IDBA_re-assembly_contigs.fa_assembly.RAST.CDS.1523 and bin36_IDBA_re-assembly_contigs.fa_assembly.RAST.CDS.1523_mRNA | -
D-Fructose 1-phosphate D-glyceraldehyde-3-phosphate-lyase | D-fructose-1-phosphate ⇌ Glycerone-phosphate + D-Glyceraldehyde | cytosol | 4.1.2.13 | bin36_IDBA_re-assembly_contigs.fa_assembly.RAST.CDS.1171_mRNA and bin36_IDBA_re-assembly_contigs.fa_assembly.RAST.CDS.1171 | -
D-Mannose 6-phosphate 1,6-phosphomutase | D-mannose-6-phosphate ⇌ D-Mannose1-phosphate | cytosol | 5.4.2.8 | bin36_IDBA_re-assembly_contigs.fa_assembly.RAST.CDS.1299_mRNA and bin36_IDBA_re-assembly_contigs.fa_assembly.RAST.CDS.93_mRNA and bin36_IDBA_re-assembly_contigs.fa_assembly.RAST.CDS.1299 and bin36_IDBA_re-assembly_contigs.fa_assembly.RAST.CDS.93 | -

Genes: bin36_IDBA_re-assembly_contigs.fa_assembly.RAST.CDS.1523, bin36_IDBA_re-assembly_contigs.fa_assembly.RAST.CDS.1523_mRNA, bin36_IDBA_re-assembly_contigs.fa_assembly.RAST.CDS.1171_mRNA, bin36_IDBA_re-assembly_contigs.fa_assembly.RAST.CDS.1171, bin36_IDBA_re-assembly_contigs.fa_assembly.RAST.CDS.1299_mRNA, bin36_IDBA_re-assembly_contigs.fa_assembly.RAST.CDS.93_mRNA, bin36_IDBA_re-assembly_contigs.fa_assembly.RAST.CDS.1299, bin36_IDBA_re-assembly_contigs.fa_assembly.RAST.CDS.93